# Nucleotide metabolism - Bacillus sp. R45
KEGG pathway bacx01232
Organism: Bacillus sp. R45 (Prokaryotes > Bacteria > Bacilli > Bacillus)
Genes are placed on KEGG's reference pathway by orthology. The organism may not use every step.
Only part of this genome's gene assignments is listed here.
Class: Pathway map

## Pyrimidine ribonucleotide biosynthesis, UMP => UDP/UTP,CDP/CTP (module M00052, complete in this genome)
(1) UMP <=> UDP. ATP + UMP <=> ADP + UDP (R00158, EC 2.7.4.22). Catalysed by uridylate kinase: pyrH (L3V45_08165).
(2) UDP <=> UTP. ATP + UDP <=> ADP + UTP (R00156, EC 2.7.4.6). Catalysed by nucleoside-diphosphate kinase: ndk (L3V45_10990).
(3) UTP => CTP. ATP + UTP + Ammonia <=> ADP + Orthophosphate + CTP (R00571, EC 6.3.4.2). Catalysed by CTP synthase: pyrG (L3V45_17705). Alternatively: ATP + UTP + L-Glutamine + H2O <=> ADP + Orthophosphate + CTP + L-Glutamate (R00573, EC 6.3.4.2). Catalysed by CTP synthase: pyrG.
(4) CTP <=> CDP. ATP + CDP <=> ADP + CTP (R00570, EC 2.7.4.6). Catalysed by nucleoside-diphosphate kinase: ndk.

## Adenine ribonucleotide biosynthesis, IMP => ADP,ATP (module M00049, complete in this genome)
(1) IMP => N6-(1,2-Dicarboxyethyl)-AMP. GTP + IMP + L-Aspartate <=> GDP + Orthophosphate + N6-(1,2-Dicarboxyethyl)-AMP (R01135, EC 6.3.4.4). Catalysed by adenylosuccinate synthase: purA (L3V45_19145).
(2) N6-(1,2-Dicarboxyethyl)-AMP => AMP. N6-(1,2-Dicarboxyethyl)-AMP <=> Fumarate + AMP (R01083, EC 4.3.2.2). Catalysed by adenylosuccinate lyase: purB (L3V45_03310).
(3) AMP <=> ADP. Reaction R00127 or R00333.
(4) ADP <=> ATP. ATP + NDP <=> ADP + Nucleoside triphosphate (R00331, EC 2.7.4.6). Catalysed by nucleoside-diphosphate kinase: ndk.

## Guanine ribonucleotide biosynthesis, IMP => GDP,GTP (module M00050, partly present)
(1) IMP => Xanthosine 5'-phosphate. IMP + NAD+ + H2O <=> Xanthosine 5'-phosphate + NADH + H+ (R01130, EC 1.1.1.205). Catalysed by IMP dehydrogenase: guaB (L3V45_00070).
(2) Xanthosine 5'-phosphate => GMP. ATP + Xanthosine 5'-phosphate + Ammonia <=> AMP + Diphosphate + GMP (R01230, EC 6.3.5.2). Catalysed by GMP synthase (glutamine-hydrolysing): guaA (L3V45_03260). Alternatively: ATP + Xanthosine 5'-phosphate + L-Glutamine + H2O <=> AMP + Diphosphate + GMP + L-Glutamate (R01231, EC 6.3.5.2). Catalysed by GMP synthase (glutamine-hydrolysing): guaA.
(3) GMP <=> GDP. Reaction R00332.
(4) GDP <=> GTP. ATP + GDP <=> ADP + GTP (R00330, EC 2.7.4.6). Catalysed by nucleoside-diphosphate kinase: ndk.

## Deoxyribonucleotide biosynthesis, ADP/GDP/CDP/UDP => dATP/dGTP/dCTP/dUTP (module M00053, partly present)
(1) ADP => dADP. Reaction R02017.
(2) dADP <=> dATP. ATP + dADP <=> ADP + dATP (R01137, EC 2.7.4.6). Catalysed by nucleoside-diphosphate kinase: ndk.
(3) New starting compound: GDP => dGDP. Reaction R02019.
(4) dGDP <=> dGTP. ATP + dGDP <=> ADP + dGTP (R01857, EC 2.7.4.6). Catalysed by nucleoside-diphosphate kinase: ndk.
(5) New starting compound: CDP => dCDP. Reaction R02024.
(6) dCDP <=> dCTP. ATP + dCDP <=> ADP + dCTP (R02326, EC 2.7.4.6). Catalysed by nucleoside-diphosphate kinase: ndk.
(7) New starting compound: UDP <=> dUDP. Reaction R02018.
(8) dUDP <=> dUTP. ATP + dUDP <=> ADP + dUTP (R02331, EC 2.7.4.6). Catalysed by nucleoside-diphosphate kinase: ndk.

## Further reactions
* dTMP => dTDP. ATP + dTMP <=> ADP + dTDP (R02094, EC 2.7.4.9). Catalysed by dTMP kinase: tmk (L3V45_00205).
* dTDP <=> dTTP. ATP + dTDP <=> ADP + dTTP (R02093, EC 2.7.4.6). Catalysed by nucleoside-diphosphate kinase: ndk.
* Inosine <=> Hypoxanthine. Inosine + Orthophosphate <=> Hypoxanthine + alpha-D-Ribose 1-phosphate (R01863, EC 2.4.2.1). Catalysed by purine-nucleoside phosphorylase: deoD (L3V45_09895).
* Guanosine <=> Guanine. Guanosine + Orthophosphate <=> Guanine + alpha-D-Ribose 1-phosphate (R02147, EC 2.4.2.1). Catalysed by purine-nucleoside phosphorylase: deoD.
* Hypoxanthine => IMP. IMP + Diphosphate <=> Hypoxanthine + 5-Phospho-alpha-D-ribose 1-diphosphate (R01132, EC 2.4.2.8). Catalysed by hypoxanthine phosphoribosyltransferase: hpt (L3V45_00415).
* GMP => IMP. IMP + Ammonia + NADP+ <=> GMP + NADPH + H+ (R01134, EC 1.7.1.7). Catalysed by GMP reductase: guaC (L3V45_15115).
* Deoxyguanosine <=> Guanine. Deoxyguanosine + Orthophosphate <=> Guanine + 2-Deoxy-D-ribose 1-phosphate (R01969, EC 2.4.2.1). Catalysed by purine-nucleoside phosphorylase: deoD.
* Guanine => GMP. GMP + Diphosphate <=> Guanine + 5-Phospho-alpha-D-ribose 1-diphosphate (R01229, EC 2.4.2.22, 2.4.2.8). Catalysed by hypoxanthine phosphoribosyltransferase: hpt; xanthine phosphoribosyltransferase: xpt (L3V45_10670).
* Uracil => UMP. UMP + Diphosphate <=> Uracil + 5-Phospho-alpha-D-ribose 1-diphosphate (R00966, EC 2.4.2.9). Catalysed by uracil phosphoribosyltransferase: upp (L3V45_17570); pyrimidine operon attenuation protein / uracil phosphoribosyltransferase: pyrR (L3V45_07640).
* Uridine => UMP. ATP + Uridine <=> ADP + UMP (R00964, EC 2.7.1.48). Catalysed by uridine kinase: udk (L3V45_12775).
* Uridine => UMP. GTP + Uridine <=> GDP + UMP (R00968, EC 2.7.1.48). Catalysed by uridine kinase: udk.
* Cytidine => CMP. ATP + Cytidine <=> ADP + CMP (R00513, EC 2.7.1.48). Catalysed by uridine kinase: udk.
* CMP <=> CDP. ATP + CMP <=> ADP + CDP (R00512, EC 2.7.4.25). Catalysed by CMP/dCMP kinase: cmk (L3V45_11070).
* Cytidine => CMP. GTP + Cytidine <=> GDP + CMP (R00517, EC 2.7.1.48). Catalysed by uridine kinase: udk.
* dUMP => dUDP. ATP + dUMP <=> ADP + dUDP (R02098, EC 2.7.4.9). Catalysed by dTMP kinase: tmk.
* Deoxycytidine => dCMP. ATP + Deoxycytidine <=> ADP + dCMP (R01666, EC 2.7.1.74). Catalysed by deoxyadenosine/deoxycytidine kinase: dck (L3V45_00105).
* dCMP <=> dCDP. ATP + dCMP <=> ADP + dCDP (R01665, EC 2.7.4.25). Catalysed by CMP/dCMP kinase: cmk.
* Adenosine <=> Adenine. Adenosine + Orthophosphate <=> Adenine + alpha-D-Ribose 1-phosphate (R01561, EC 2.4.2.1). Catalysed by purine-nucleoside phosphorylase: deoD.
* Xanthine => Xanthosine 5'-phosphate. Xanthosine 5'-phosphate + Diphosphate <=> Xanthine + 5-Phospho-alpha-D-ribose 1-diphosphate (R02142, EC 2.4.2.22, 2.4.2.8). Catalysed by hypoxanthine phosphoribosyltransferase: hpt; xanthine phosphoribosyltransferase: xpt.
* Xanthosine <=> Xanthine. Xanthosine + Orthophosphate <=> Xanthine + alpha-D-Ribose 1-phosphate (R02297, EC 2.4.2.1). Catalysed by purine-nucleoside phosphorylase: deoD.
* dIDP <=> dITP. ATP + dIDP <=> ADP + dITP (R03530, EC 2.7.4.6). Catalysed by nucleoside-diphosphate kinase: ndk.
* Deoxyinosine <=> Hypoxanthine. Deoxyinosine + Orthophosphate <=> Hypoxanthine + 2-Deoxy-D-ribose 1-phosphate (R02748, EC 2.4.2.1). Catalysed by purine-nucleoside phosphorylase: deoD.
* IDP <=> ITP. ATP + IDP <=> ADP + ITP (R00722, EC 2.7.4.6). Catalysed by nucleoside-diphosphate kinase: ndk.
* Deoxyadenosine => dAMP. ATP + Deoxyadenosine <=> ADP + dAMP (R02089, EC 2.7.1.76). Catalysed by deoxyadenosine/deoxycytidine kinase: dck.
* Deoxyadenosine <=> Adenine. Deoxyadenosine + Orthophosphate <=> Adenine + 2-Deoxy-D-ribose 1-phosphate (R02557, EC 2.4.2.1). Catalysed by purine-nucleoside phosphorylase: deoD.

## Modules complete in this genome
* Adenine ribonucleotide biosynthesis, IMP => ADP,ATP (M00049)
* Pyrimidine ribonucleotide biosynthesis, UMP => UDP/UTP,CDP/CTP (M00052)
